Pathway: Base excision repair - Halorubrum sp. 2020YC2
KEGG pathway hazz03410
Organism: Halorubrum sp. 2020YC2 (Prokaryotes > Archaea > Methanobacteriota > Halorubrum)
Derived from the reference map by orthology, which does not show that the pathway is active here.
Class: Genetic Information Processing > Replication and repair

[Genes]
* KI388_06595: DNA-3-methyladenine glycosylase [K03660; EC 3.2.2.-, 4.2.99.18]
* KI388_02805: endonuclease III [K10773; EC 3.2.2.-, 4.2.99.18]
* nth (KI388_03915): endonuclease III [K10773; EC 3.2.2.-, 4.2.99.18]
* KI388_10180: A/G-specific adenine glycosylase [K03575; EC 3.2.2.31]
* KI388_13335: DNA polymerase sliding clamp [K04802]
* fen (KI388_08905): flap endonuclease-1 [K04799; EC 3.1.-.-]
* KI388_08430: DNA-3-methyladenine glycosylase 2 family protein [K01247; EC 3.2.2.21]
* KI388_10535: uracil-DNA glycosylase [K21929; EC 3.2.2.27]
* KI388_15005: uracil-DNA glycosylase [K21929; EC 3.2.2.27]
* KI388_01205: deoxyribonuclease IV [K01151; EC 3.1.21.2]
* KI388_11950: DHH family phosphoesterase [K07462; EC 3.1.-.-]
* ligA (KI388_11755): NAD-dependent DNA ligase LigA [K01972; EC 6.5.1.2]
